A KEGG organism pathway
Organism: Blattabacterium sp. (Cryptocercus kyebangensis) (Prokaryotes > Bacteria > Bacteroidota > Blattabacterium)
Derived from the reference map by orthology, which does not show that the pathway is active here.

[Genes]
* DM815_00505: RNA polymerase subunit sigma [K03086]
* rpoN (DM815_00560): RNA polymerase sigma-54 factor [K03092]

This pathway is Flagellar assembly - Blattabacterium sp. (Cryptocercus kyebangensis).
KEGG pathway blck02040
Class: Cellular Processes > Cell motility
